334413.6 (emmamglass/PATHGENN): Nitrogen metabolism
Organism: Finegoldia magna ATCC 29328
5 reactions and 8 genes.
The model file names no subsystems; reactions are grouped by the subsystem or pathway that their identifiers have in BiGG, VMH, KEGG or MetaCyc, so a group may be only a fragment of its pathway.
The model names genes by KEGG entries, such as fma:FMG_1016. These are probably homologs, not this organism's own genes.

- Carbamate + ATP <-> ADP + Carbamoylphosphate in the cytosol. ATP:carbamate phosphotransferase (EC 2.7.2.2), encoded by fma:FMG_1016 or haxi:HAALTHF_04080n.
- NADH + Hydroxylamine + 2 H+ -> NAD + H2O + NH3 in the cytosol. Hydroxylamine Reductase (Nadh) (EC 1.7.1.10, 1.7.99.1), encoded by fma:FMG_0411 or cpy:Cphy_2846 or mew:MSWAN_2151.
- Ethylnitronate + O2 + H+ + FMNH2 <-> Nitrite + H2O + FMN + Acetaldehyde in the cytosol. ethylnitronate:oxygen 2-oxidoreductase (nitrite-forming) (EC 1.13.12.16), encoded by arj:DOM24_09185.
- 2 NO + AH2 <-> Nitrous oxide + H2O + A in the cytosol. Nitrous-Oxide:Ferricytochrome-C Oxidoreductase (EC 1.7.2.5), encoded by fma:FMG_1175 or spet:CEP67_01630.
- H2O + N2 + A <-> Nitrous oxide + AH2 in the cytosol. Nitrogen:Ferricytochrome-C Oxidoreductase (N2O-Forming) (EC 1.7.2.4), no gene assigned.

Genes: fma:FMG_1016, haxi:HAALTHF_04080n, fma:FMG_1175, spet:CEP67_01630, fma:FMG_0411, cpy:Cphy_2846, mew:MSWAN_2151, arj:DOM24_09185